CoA synthesis in Burkholderiales bacterium YL45
Subsystem of AGORA2 Burkholderiales bacterium YL45, a genome-scale metabolic model of Burkholderiales bacterium YL45, version 2.01. It holds 10 reactions and 8 genes.

reaction | equation | compartment | EC | gene rule | PMID
ACPS1: acyl-carrier protein synthase | apoprotein + CoA => acyl carrier protein + H+ + adenosine 3,5-bismonophosphate(4-) | cytosol | 2.7.8.7 | A4V04_RS02930 | -
MOHMT: 3-methyl-2-oxobutanoate hydroxymethyltransferase | 3-methyl-2-oxobutanoate + H2O + 5,10-Methylenetetrahydrofolate => 2-Dehydropantoate + 5,6,7,8-Tetrahydrofolate | cytosol | 2.1.2.11 | A4V04_RS07480 | -
DPRr: 2 dehydropantoate 2 reductase | 2-Dehydropantoate + H+ + NADPH <=> NADP+ + (R)-Pantoate | cytosol | 1.1.1.169 | A4V04_RS05740 or A4V04_RS02610 | -
PANTS: pantothenate synthase | beta-alanine + ATP + (R)-Pantoate => AMP + H+ + (R)-Pantothenate + Diphosphate | cytosol | 6.3.2.1 | A4V04_RS07475 | -
PNTK: Pantothenate Kinase | ATP + (R)-Pantothenate => D-4-Phosphopantothenate + ADP + H+ | cytosol | 2.7.1.33 | - | -
PPNCL3: Phosphopantothenate-Cysteine Ligase | D-4-Phosphopantothenate + ATP + L-cysteine => N-((R)-4-Phosphopantothenoyl)-L-cysteine + AMP + H+ + Diphosphate | cytosol | 6.3.2.-, 6.3.2.5 | A4V04_RS00815 | -
PPCDC: Phosphopantothenoylcysteine Decarboxylase | N-((R)-4-Phosphopantothenoyl)-L-cysteine + H+ => CO2 + Pantetheine 4-phosphate | cytosol | 4.1.1.36 | A4V04_RS00815 and A4V04_RS00815 | -
PTPAT: Phosphopantetheine Adenylyltransferase (Ec 2.7.7.3) | ATP + H+ + Pantetheine 4-phosphate => Dephospho-CoA + Diphosphate | cytosol | - | A4V04_RS09570 | -
DPCOAK: Dephospho Coenzyme A Kinase | ATP + Dephospho-CoA => ADP + CoA + H+ | cytosol | 2.7.1.24 | A4V04_RS11935 | -
r0671: (R)-4-Phosphopantothenate:L-Cysteine Ligase Ec:6.3.2.5 | D-4-Phosphopantothenate + CTP + L-cysteine => N-((R)-4-Phosphopantothenoyl)-L-cysteine + CMP + H+ + Diphosphate | cytosol | 6.3.2.5 | A4V04_RS00815 | -